Published model iJP815: genome-scale metabolic model of an organism that the file does not name

The model has 948 reactions, 892 metabolites and 818 genes. Metabolites by compartment: cytosol 827, extra_organism 65.
The model file names no subsystems; reactions are grouped by the subsystem or pathway that their identifiers have in BiGG, VMH, KEGG or MetaCyc, so a group may be only a fragment of its pathway.

Subsystems (reactions, genes):
- Reactions with no subsystem: 803, 658
- Transport: 78, 176
- Exchange and demand reactions: 67, 0

Biomass reaction Biomass paleco new: 171000 ATP + 2150 NAD+ + 50 NADH + 400 NADPH + 130 NADP+ + 6 CoA + 10 FAD + 1000 AMP + 50 Acetyl-CoA + 250000 L-Glutamate + 3000 UDPglucose + 582000 Glycine + 488000 L-Alanine + 203000 GTP + 326000 L-Lysine + 229000 L-Aspartate + 281000 L-Arginine + 126000 CTP + 250000 L-Glutamine + 205000 L-Serine + 146000 L-Methionine + 136000 UTP + 54000 L-Tryptophan + 176000 L-Phenylalanine + 450 H+ + 131000 L-Tyrosine + 3 Succinyl-CoA + 87000 L-Cysteine + 428000 L-Leucine + 24700 dATP + 35000 Putrescine + 90000 L-Histidine + 210000 L-Proline + 229000 L-Asparagine + 154000 Glycogen + 402000 L-Valine + 241000 L-Threonine + 25400 dGTP + 35000 Spermidine + 276000 L-Isoleucine + 50000 5-Methyltetrahydrofolate + 25400 dCTP + 24700 dTTP + 129 Cardiolipin (Ecoli) ** + 8400 lipopolysaccharide (Ecoli) + 1935 Phosphatidylethanolamine (Ecoli) ** + 27600 Peptidoglycan subunit of Escherichia coli + 464 Phospatidylglycerol (Ecoli) ** + 52 phosphatidylserine (Ecoli) ** => 5081000 H2O + 2000 Orthophosphate + 730200 Pyrophosphate + 1000000 Biomass